Lactobacillus reuteri strain MD IIE-43 (Tjmoutinho/Lactobacillus): Pantothenate and CoA biosynthesis
Organism: Limosilactobacillus reuteri
11 reactions and 7 genes.
The model file names no subsystems; reactions are grouped by the subsystem or pathway that their identifiers have in BiGG, VMH, KEGG or MetaCyc, so a group may be only a fragment of its pathway.

1. ATP:pantothenate 4'-phosphotransferase, EC 2.7.1.33
   ATP + PAN ⇌ ADP + H+ + 4-phosphopantothenate  (cytosol)
   Genes: 1598_._283_._peg_._1074 or 1598_._283_._peg_._1074

2. (R)-4'-Phosphopantothenate:L-cysteine ligase, EC 6.3.2.5
   CTP + L-Cysteine + 4-phosphopantothenate → PPi + CMP + 2 H+ + (R)-4'-Phosphopantothenoyl-L-cysteine  (cytosol)
   Genes: 1598_._283_._peg_._1697

3. ATP:pantothenate 4'-phosphotransferase, EC 2.7.1.33
   ATP + N-Pantothenoylcysteine ⇌ ADP + H+ + (R)-4'-Phosphopantothenoyl-L-cysteine  (cytosol)
   Genes: 1598_._283_._peg_._1074

4. N-[(R)-4'-Phosphopantothenoyl]-L-cysteine carboxy-lyase, EC 4.1.1.36
   H+ + (R)-4'-Phosphopantothenoyl-L-cysteine → CO2 + Phosphopantetheine  (cytosol)
   Genes: 1598_._283_._peg_._1697 and 1598_._283_._peg_._1697

5. ATP:pantetheine-4'-phosphate adenylyltransferase, EC 2.7.7.3
   ATP + Phosphopantetheine ⇌ PPi + Dephospho-CoA  (cytosol)
   Genes: 1598_._283_._peg_._938

6. ATP:dephospho-CoA 3'-phosphotransferase, EC 2.7.1.24
   ATP + Dephospho-CoA → ADP + CoA + H+  (cytosol)
   Genes: 1598_._283_._peg_._1984

7. ATP:pantothenate 4'-phosphotransferase, EC 2.7.1.33, 2.7.1.34
   ATP + Pantetheine ⇌ ADP + H+ + Phosphopantetheine  (cytosol)
   Genes: 1598_._283_._peg_._1074

8. (R)-4'-Phosphopantothenate:L-cysteine ligase, EC 6.3.2.5, 6.3.2.51
   ATP + L-Cysteine + 4-phosphopantothenate → PPi + AMP + 2 H+ + (R)-4'-Phosphopantothenoyl-L-cysteine  (cytosol)
   Genes: 1598_._283_._peg_._1697

9. (R)-Pantoate:NADP+ 2-oxidoreductase, EC 1.1.1.169
   NADP + Pantoate ⇌ NADPH + H+ + 2-Dehydropantoate  (cytosol)
   Genes: (1598_._283_._peg_._1098 or 1598_._283_._peg_._874) or (1598_._283_._peg_._1098 or 1598_._283_._peg_._874)

10. 5,10-Methylenetetrahydrofolate:3-methyl-2-oxobutanoate hydroxymethyltransferase, EC 2.1.2.11
   H2O + 3-Methyl-2-oxobutanoate + 5-10-Methylenetetrahydrofolate ⇌ Tetrahydrofolate + 2-Dehydropantoate  (cytosol)
   Genes: 1598_._283_._peg_._1897

11. CoA:apo-[acyl-carrier-protein] pantetheinephosphotransferase, EC 2.7.8.-, 2.7.8.7
   CoA + apo-ACP → Adenosine 3-5-bisphosphate + ACP  (cytosol)

Genes: 1598_._283_._peg_._1697, 1598_._283_._peg_._1984, 1598_._283_._peg_._938, 1598_._283_._peg_._1074, 1598_._283_._peg_._1098, 1598_._283_._peg_._874, 1598_._283_._peg_._1897